Flagellar assembly - Rhodococcus sp. WB9
KEGG pathway rhwb02040
Organism: Rhodococcus sp. WB9 (Prokaryotes > Bacteria > Actinomycetota > Rhodococcus)
Projected from a reference pathway through KEGG orthologs, so not all of it need apply to this organism.
Class: Cellular Processes > Cell motility

Genes
FND50_27630: amino acid ABC transporter substrate-binding protein [K02424]
FND50_16340: RNA polymerase sigma factor [K03086]
